Cardiolipin Biosynthesis CL(i-13:0/14:0/20:0/20:0) (SMP0231404, PW233147)

Organism: Homo sapiens
Category: Metabolite Pathway / Metabolic

Reactions among these elements:
1. Dihydroxyacetone phosphate + NADH => Glycerol 3-phosphate + NAD; catalyst: Glycerol-3-phosphate dehydrogenase [NAD(+)], cytoplasmic (GPD1)
2. Isotridecanoyl-CoA + Glycerol 3-phosphate => Coenzyme A + LysoPA(i-13:0/0:0); catalyst: Glycerol-3-phosphate acyltransferase (GPAM)

Proteins:
Glycerol-3-phosphate dehydrogenase [NAD(+)], cytoplasmic (GPD1, P21695); 1-Acyl-sn-glycerol-3-phosphate acyltransferase epsilon (AGPAT5, Q9NUQ2); Phosphatidate cytidylyltransferase 2 (CDS2, O95674); CDP-diacylglycerol--glycerol-3-phosphate 3-phosphatidyltransferase, mitochondrial (PGS1, Q32NB8); Phosphatidylglycerophosphatase and protein-tyrosine phosphatase 1 (PTPMT1, Q8WUK0); Cardiolipin synthase (CRLS1, Q9UJA2); Glycerol-3-phosphate acyltransferase

Genes in the diagram:
GPAM

Metabolites:
CDP-DG(20:0/20:0); Coenzyme A; Cytidine monophosphate; Cytidine triphosphate; Dihydroxyacetone phosphate; Glycerol 3-phosphate; Hydrogen Ion; Isotridecanoyl-CoA; LysoPA(i-13:0/0:0); NAD; NADH; PG(16:0/16:0); Phosphate; Pyrophosphate; Tetradecanoyl-CoA ; Water

Summary:
Cardiolipin (CL) is an important component of the inner mitochondrial membrane where it constitutes about 20% of the total lipid composition. It is essential for the optimal function of numerous enzymes that are involved in mitochondrial energy metabolism (Wikipedia). Cardiolipin biosynthesis occurs mainly in the mitochondria, but there also exists an alternative synthesis route for CDP-diacylglycerol that takes place in the endoplasmic reticulum. This second route may supplement this pathway. All membrane-localized enzymes are coloured dark green in the image. First, dihydroxyacetone phosphate (or glycerone phosphate) from glycolysis is used by the cytosolic enzyme glycerol-3-phosphate dehydrogenase [NAD(+)] to synthesize sn-glycerol 3-phosphate. Second, the mitochondrial outer membrane enzyme glycerol-3-phosphate acyltransferase esterifies an acyl-group to the sn-1 position of sn-glycerol 3-phosphate to form 1-acyl-sn-glycerol 3-phosphate (lysophosphatidic acid or LPA). Third, the enzyme 1-acyl-sn-glycerol-3-phosphate acyltransferase converts LPA into phosphatidic acid (PA or 1,2-diacyl-sn-glycerol 3-phosphate) by esterifying an acyl-group to the sn-2 position of the glycerol backbone. PA is then transferred to the inner mitochondrial membrane to continue cardiolipin synthesis. Fourth, magnesium-dependent phosphatidate cytidylyltransferase catalyzes the conversion of PA into CDP-diacylglycerol. Fifth, CDP-diacylglycerol--glycerol-3-phosphate 3-phosphatidyltransferase synthesizes phosphatidylglycerophosphate (PGP). Sixth, phosphatidylglycerophosphatase and protein-tyrosine phosphatase dephosphorylates PGP to form phosphatidylglycerol (PG). Last, cardiolipin synthase catalyzes the synthesis of cardiolipin by transferring a phosphatidyl group from a second CDP-diacylglycerol to PG. It requires a divalent metal cation cofactor.

References:
PMID 16678169, PMID 21173190, PMID 22409430, PMID 18238778, PMID 24549054, PMID 7772607, PMID 14702039, PMID 17974005